One subsystem of Generated by homology with MetaCyc database (JunGeng/Microbiota-D3), a genome-scale metabolic model of Bacteroides xylanisolvens: 4 reactions and 3 genes.

- 2-hydroxyethylphosphonate + NAD+ <-> phosphonoacetaldehyde + NADH + H+ in the system. phosphonoacetaldehyde reductase;phophonoacetaldehyde reductase (EC 1.1.1.309), encoded by WP_087318431.1.
- 2-hydroxyethylphosphonate + CTP -> cytidine 5'-{[hydroxy(2-hydroxyethyl)phosphonoyl]phosphate} + diphosphate in the system. 2-hydroxyethylphosphonate cytidylyltransferase, encoded by WP_087318429.1.
- phosphoenolpyruvate + H+ <-> 3-phosphonopyruvate in the system. phosphoenolpyruvate phosphomutase;phosphoenolpyruvate mutase (EC 5.4.2.9), encoded by WP_087318429.1.
- 3-phosphonopyruvate + H+ -> CO2 + phosphonoacetaldehyde in the system. phosphonopyruvate decarboxylase;3-phosphonopyruvate decarboxylase (EC 4.1.1.82), encoded by WP_087318430.1.

Genes: WP_087318431.1, WP_087318430.1, WP_087318429.1

Subsystem: fosfomycin biosynthesis